iJL197 (jclachance/iJL208): Membrane Lipid Metabolism
Organism: an organism or community that the file does not name
17 reactions and 13 genes.

- CTP + H+ + 1,2-dioctadecanoyl-sn-glycerol 3-phosphate/Phosphatidic acid => CDPdiacylglycerol + Diphosphate in the cytosol. Phosphatidate cytidylyltransferase (C18:0,C18:0), encoded by cdsA.
- CDPdiacylglycerol + Myo-Inositol <=> CMP + 2 H+ + 1-Phosphatidyl-D-myo-inositol in the cytosol. CDP-diacylglycerol: myo-inositol 3-phosphatidyltransferase, no gene assigned.
- 3 ATP + 1-Phosphatidyl-D-myo-inositol => 3 ADP + 3 H+ + Phosphatidylinositol 3,4,5-triphosphate in the cytosol. Phosphatidylinositol kinase (Lumped Mesoplama florum), encoded by Mfl616.
- H2O + Phosphatidylinositol 3,4,5-triphosphate => H+ + LysoPhosphatidylinositol 3,4,5-triphosphate + Octadecanoate (n-C18:0) in the cytosol. Lysophospholipase (Mesoplama florum), encoded by Mfl099 or Mfl315 or Mfl325 or Mfl474.
- acyl carrier protein + ATP + Octadecanoate (n-C18:0) <=> AMP + Octadecanoyl-ACP (n-C18:0ACP) + Diphosphate in the cytosol. Acyl-[acyl-carrier-protein] synthetase (n-C18:0) (EC 6.2.1.20), encoded by Mfl607.
- 1,2-Diacyl-sn-glycerol + Octadecanoyl-ACP (n-C18:0ACP) <=> acyl carrier protein + Triacylglycerol (Mesoplasma florum) in the cytosol. Diacylglycerol acyltransferase, no gene assigned.
- acyl carrier protein + H2O => apoprotein + H+ + Pantetheine 4'-phosphate in the cytosol. [acyl-carrier-protein] phosphodiesterase (EC 3.1.4.14), encoded by acpD.
- apoprotein + CoA => acyl carrier protein + H+ + Adenosine 3',5'-bisphosphate in the cytosol. acyl-carrier protein synthase (EC 2.7.8.7), encoded by acpS.
- CDPdiacylglycerol + Phosphatidylglycerol => Cardiolipin + CMP + H+ in the cytosol. Cardiolipin Synthase, encoded by Mfl626.
- CDPdiacylglycerol + Glycerol 3-phosphate => CMP + H+ + Phosphatidylglycerophosphate in the cytosol. Phosphatidylglycerol synthase, encoded by pgsA.
- H2O + Phosphatidylglycerophosphate => Phosphatidylglycerol + Phosphate in the cytosol. Phosphatidylglycerol phosphate phosphatase, encoded by Mfl465.
- CDPdiacylglycerol + L-Serine => CMP + H+ + Phosphatidylserine in the cytosol. Phosphatidylserine synthase (Mesoplasma florum), no gene assigned.
- N-acylsphingosine/Ceramide [cytosol] <=> N-acylsphingosine/Ceramide [extracellular space]. Ceramide transport, no gene assigned.
- ATP + Choline <=> ADP + Choline phosphate + H+ in the cytosol. Choline kinase (EC 2.7.1.32), encoded by Mfl376.
- Choline phosphate + CTP + H+ <=> CDPcholine + Diphosphate in the cytosol. Choline phosphate cytididyltransferase (EC 2.7.7.15), no gene assigned.
- 1,2-Diacyl-sn-glycerol + CDPcholine <=> CMP + H+ + Phosphatidylcholine in the cytosol. Diacylglycerol cholinephosphotransferase, no gene assigned.
- N-acylsphingosine/Ceramide + Phosphatidylcholine <=> 1,2-Diacyl-sn-glycerol + Sphingomyelin betaine in the cytosol. Sphingomyelin synthase, no gene assigned.

Genes: Mfl607, acpS, acpD, cdsA, Mfl376, Mfl626, Mfl099, Mfl315, Mfl325, Mfl474, Mfl465, pgsA, Mfl616